Model Exported from COBRA Toolbox (emilpaulitz/PCM): MetaCyc:photorespiration III
Organism: Arabidopsis thaliana
4 reactions and 15 genes.

1. RuBisCO (RBO_h), EC 4.1.1.39
   O2, oxygen + Ribulose 1,5-bisphosphate + 3 rubisco carboxylation/oxygenation constraint => 2 H+, proton + 3-Phosphoglycerate + 2-Phosphoglycolate  (chloroplast)
   Genes: ((lcl_CM022225.1_prot_KAF7069867.1_120 or lcl_CM022225.1_prot_KAF7074983.1_5435 or rbcL_GeneID:803091_ribulose) and RBCS1A [At1g67090]) or ((lcl_CM022225.1_prot_KAF7069867.1_120 or lcl_CM022225.1_prot_KAF7074983.1_5435 or rbcL_GeneID:803091_ribulose) and RBCS3B [At5g38410]) or ((lcl_CM022225.1_prot_KAF7069867.1_120 or lcl_CM022225.1_prot_KAF7074983.1_5435 or rbcL_GeneID:803091_ribulose) and RBCS2B [At5g38420]) or ((lcl_CM022225.1_prot_KAF7069867.1_120 or lcl_CM022225.1_prot_KAF7074983.1_5435 or rbcL_GeneID:803091_ribulose) and RBCS1B [At5g38430])

2. 2-phosphoglycolate phosphohydrolase (R01334), EC 3.1.3.18
   H2O, water + 2-Phosphoglycolate => Orthophosphate + Glycolate  (chloroplast)
   Genes: CFC21_017843 or CFC21_024278 or CFC21_030593 or lcl_CM022214.1_prot_KAF7002339.1_4326 or lcl_CM022215.1_prot_KAF7009774.1_4593 or lcl_CM022215.1_prot_KAF7009775.1_4594 or lcl_CM022216.1_prot_KAF7017102.1_4446 or lcl_CM022216.1_prot_KAF7017103.1_4447

3. D-glycerate:NAD+ 2-oxidoreductase (R01388), EC 1.1.1.26, 1.1.1.29, 1.1.1.81
   NADH + Hydroxypyruvate => NAD+ + Glycerate  (chloroplast)
   Note: Imported from aragem model, gpr from Uniprot

4. GCEA kinase (GCEAK_h), EC 2.7.1.31
   Adenosine 5-triphosphate + Glycerate => Adenosine 5-diphosphate + H+, proton + 3-Phosphoglycerate  (chloroplast)

Genes: CFC21_017843, CFC21_024278, CFC21_030593, lcl_CM022214.1_prot_KAF7002339.1_4326, lcl_CM022215.1_prot_KAF7009774.1_4593, lcl_CM022215.1_prot_KAF7009775.1_4594, lcl_CM022216.1_prot_KAF7017102.1_4446, lcl_CM022216.1_prot_KAF7017103.1_4447, lcl_CM022225.1_prot_KAF7069867.1_120, lcl_CM022225.1_prot_KAF7074983.1_5435, rbcL_GeneID:803091_ribulose, RBCS1A, RBCS3B, RBCS2B, RBCS1B